Threonine and Lysine Metabolism in Bradyrhizobium japonicum
Subsystem of Bradyrhizobium japonicum (jmcamza/biotech-strains-gems), a genome-scale metabolic model of Bradyrhizobium japonicum. It holds 13 reactions and 25 genes.
The model file names no subsystems; reactions are grouped by the subsystem or pathway that their identifiers have in BiGG, VMH, KEGG or MetaCyc, so a group may be only a fragment of its pathway.

- L-Aspartate + ATP ⇌ 4-Phospho-L-aspartate + ADP in the cytosol. Aspartate kinase (EC 2.7.2.4), encoded by QIH94_RS42710 [WP_014490428_1] or WP_014493336.1.
- L-Aspartate 4-semialdehyde + Nicotinamide adenine dinucleotide phosphate + Phosphate ⇌ 4-Phospho-L-aspartate + H+ + Nicotinamide adenine dinucleotide phosphate - reduced in the cytosol. Aspartate-semialdehyde dehydrogenase (EC 1.2.1.11), encoded by WP_014490668.1.
- L-Allo-threonine + Nicotinamide adenine dinucleotide phosphate ⇌ L-2-Amino-3-oxobutanoate + H+ + Nicotinamide adenine dinucleotide phosphate - reduced in the cytosol. L-allo-threonine dehydrogenase (EC 1.1.1.381), encoded by WP_014490720.1 or WP_014496469.1.
- L-Homoserine + Nicotinamide adenine dinucleotide phosphate ⇌ L-Aspartate 4-semialdehyde + H+ + Nicotinamide adenine dinucleotide phosphate - reduced in the cytosol. Homoserine dehydrogenase (NADPH) (EC 1.1.1.3), encoded by WP_014495523.1.
- L-Aspartate 4-semialdehyde + Pyruvate → 2,3-Dihydrodipicolinate + H+ + 2 H2O in the cytosol. Dihydrodipicolinate synthase, encoded by WP_014492082.1 or WP_014492769.1 or WP_014494737.1 or WP_014495441.1 or WP_028170373.1.
- 2,3-Dihydrodipicolinate + H+ + Nicotinamide adenine dinucleotide phosphate - reduced → Nicotinamide adenine dinucleotide phosphate + 2,3,4,5-Tetrahydrodipicolinate in the cytosol. Dihydrodipicolinate reductase (NADPH) (EC 1.3.1.26), encoded by WP_028169705.1.
- H2O + Succinyl-CoA + 2,3,4,5-Tetrahydrodipicolinate → Coenzyme A + N-Succinyl-2-L-amino-6-oxoheptanedioate in the cytosol. Tetrahydrodipicolinate succinylase (EC 2.3.1.117), encoded by WP_014491389.1.
- 2-Oxoglutarate + N-Succinyl-LL-2,6-diaminoheptanedioate ⇌ L-Glutamate + N-Succinyl-2-L-amino-6-oxoheptanedioate in the cytosol. Succinyldiaminopimelate transaminase (EC 2.6.1.17), encoded by QIH94_RS35445 [WP_011084930_1] or WP_014490775.1 or WP_028169969.1 or WP_038932055.1.
- ATP + L-Homoserine → ADP + H+ + O-Phospho-L-homoserine in the cytosol. Homoserine kinase (EC 2.7.1.39), encoded by WP_014491533.1.
- H2O + O-Phospho-L-homoserine → Phosphate + L-Threonine in the cytosol. Threonine synthase (EC 4.2.3.1), encoded by WP_014495019.1 or thrC [WP_014498502_1].
- H2O + N-Succinyl-LL-2,6-diaminoheptanedioate → LL-2,6-Diaminoheptanedioate + Succinate in the cytosol. Succinyl-diaminopimelate desuccinylase (EC 3.5.1.18), encoded by WP_014491386.1 or WP_014495719.1 or WP_039228297.1.
- LL-2,6-Diaminoheptanedioate ⇌ Meso-2,6-Diaminoheptanedioate in the cytosol. Diaminopimelate epimerase (EC 5.1.1.7), encoded by WP_014490644.1.
- Meso-2,6-Diaminoheptanedioate + H+ → CO2 + L-Lysine in the cytosol. Diaminopimelate decarboxylase (EC 4.1.1.20), encoded by WP_014491652.1.